Pathway: Base excision repair - Asticcacaulis sp. MM231
KEGG pathway astm03410
Organism: Asticcacaulis sp. MM231 (Prokaryotes > Bacteria > Alphaproteobacteria > Asticcacaulis)
Genes are placed on KEGG's reference pathway by orthology. The organism may not use every step.
Only part of this genome's gene assignments is listed here.
Class: Genetic Information Processing > Replication and repair

Base excision repair (BER) is the predominant DNA damage repair pathway for the processing of small base lesions, derived from oxidation and alkylation damages. BER is normally defined as DNA repair initiated by lesion-specific DNA glycosylases and completed by either of the two sub-pathways: short-patch BER where only one nucleotide is replaced and long-patch BER where 2-13 nucleotides are replaced. Each sub-pathway of BER relies on the formation of protein complexes that assemble at the site of the DNA lesion and facilitate repair in a coordinated fashion. This process of complex formation appears to provide an increase in specificity and efficiency to the BER pathway, thereby facilitating the maintenance of genome integrity by preventing the accumulation of highly toxic repair intermediates.

Genes
- xthA_1 (MMA231_00201): exodeoxyribonuclease III [K01142; EC 3.1.11.2]
- xthA_2 (MMA231_02274): exodeoxyribonuclease III [K01142; EC 3.1.11.2]
- tag (MMA231_02377): DNA-3-methyladenine glycosylase I [K01246; EC 3.2.2.20]
- alkA (MMA231_00691): DNA-3-methyladenine glycosylase II [K01247; EC 3.2.2.21]
- ligA (MMA231_00863): DNA ligase (NAD+) [K01972; EC 6.5.1.2]
- polA_1 (MMA231_00524): DNA polymerase I [K02335; EC 2.7.7.7]
- mutY (MMA231_02383): A/G-specific adenine glycosylase [K03575; EC 3.2.2.31]
- ung (MMA231_01198): uracil-DNA glycosylase [K03648; EC 3.2.2.27]
- mug (MMA231_03502): double-stranded uracil-DNA glycosylase [K03649; EC 3.2.2.28]
- recJ (MMA231_01888): single-stranded-DNA-specific exonuclease [K07462; EC 3.1.-.-]
- mutM (MMA231_03430): formamidopyrimidine-DNA glycosylase [K10563; EC 3.2.2.23, 4.2.99.18]
- nth (MMA231_00704): endonuclease III [K10773; EC 3.2.2.-, 4.2.99.18]
